Propanoate metabolism in an organism or community that the file does not name
Subsystem of SRR9220524.asm1 (Gibbons-Lab/2021_microbiome_course_data), a genome-scale metabolic model of an organism or community that the file does not name. It holds 3 reactions and 2 genes.
The model file names no subsystems; reactions are grouped by the subsystem or pathway that their identifiers have in BiGG, VMH, KEGG or MetaCyc, so a group may be only a fragment of its pathway.

- ATP + CoA + Propionate (n-C3:0) -> AMP + Propanoyl-CoA + Diphosphate in the cytosol. Acetyl-CoA synthase (propionate) (EC 6.2.1.17), encoded by k141_31_186.
- CoA + Propionyladenylate <-> AMP + Propanoyl-CoA in the cytosol. PACPT_1, encoded by k141_50_155.
- ATP + Propionate (n-C3:0) <-> Propionyladenylate + Diphosphate in the cytosol. APAT_1, encoded by k141_50_155.